Threonine and Lysine Metabolism in an organism or community that the file does not name
Subsystem of lane122s000533_bin.10.p (franciscozorrilla/soil_auxo), a genome-scale metabolic model of an organism or community that the file does not name. It holds 8 reactions and 5 genes.
The model file names no subsystems; reactions are grouped by the subsystem or pathway that their identifiers have in BiGG, VMH, KEGG or MetaCyc, so a group may be only a fragment of its pathway.

- LL-2,6-Diaminoheptanedioate <-> Meso-2,6-Diaminoheptanedioate in the cytosol. Diaminopimelate epimerase (EC 5.1.1.7), no gene assigned. Rhea 15393, 15394; KEGG R02735; MetaNetX MNXR97143.
- Meso-2,6-Diaminoheptanedioate + H+ -> CO2 + L-Lysine in the cytosol. Diaminopimelate decarboxylase (EC 4.1.1.20), no gene assigned. Rhea 15101, 15102; KEGG R00451; MetaNetX MNXR97141.
- H+ + L-Lysine -> 1,5-Diaminopentane + CO2 in the cytosol. Lysine decarboxylase (EC 4.1.1.18), no gene assigned. Rhea 22352, 22353; KEGG R00462; MetaNetX MNXR101256.
- L-Homoserine + NADP+ <-> L-Aspartate 4-semialdehyde + H+ + NADPH in the cytosol. Homoserine dehydrogenase (NADPH) (EC 1.1.1.3), no gene assigned. Rhea 15761, 15762; KEGG R01775; MetaNetX MNXR100734.
- L-Aspartate 4-semialdehyde + Pyruvate -> 2,3-Dihydrodipicolinate + 2 H2O + H+ in the cytosol. Dihydrodipicolinate synthase, encoded by NODE_2_length_928667_cov_181_761190_59 or NODE_4_length_253339_cov_218_784741_104 or NODE_4_length_253339_cov_218_784741_74. Rhea 14845, 14846; MetaNetX MNXR125801.
- H2O + O-Phospho-L-homoserine -> Phosphate + L-Threonine in the cytosol. Threonine synthase (EC 4.2.3.1), encoded by NODE_2_length_928667_cov_181_761190_251. Rhea 10840, 10841; KEGG R01466; MetaNetX MNXR104846.
- L-Threonine -> Acetaldehyde + Glycine in the cytosol. Threonine aldolase (EC 4.1.2.48, 4.1.2.5), encoded by NODE_4_length_253339_cov_218_784741_131. Rhea 19625, 19626; KEGG R00751; MetaNetX MNXR104833.
- L-Aspartate + ATP <-> 4-Phospho-L-aspartate + ADP in the cytosol. Aspartate kinase (EC 2.7.2.4), no gene assigned. Rhea 23776, 23777; KEGG R00480; MetaNetX MNXR96085.